One subsystem of AGORA2 Streptococcus agalactiae 2603V R, a genome-scale metabolic model of Streptococcus agalactiae 2603V R, version 2.01: 11 reactions and 11 genes.

1. adenylsuccinate lyase, EC 4.3.2.2
   N6-(1,2-Dicarboxyethyl)-AMP ⇌ AMP + Fumarate  (cytosol)
   Genes: (NP_687083.1 or SAG0047) or (SAG0047 or NP_687083.1)

2. adenylosuccinate lyase, EC 4.3.2.2
   (S)-2-[5-Amino-1-(5-phospho-D-ribosyl)imidazole-4-carboxamido]succinate ⇌ 5-Amino-1-(5-Phospho-D-ribosyl)imidazole-4-carboxamide + Fumarate  (cytosol)
   Genes: (NP_687083.1 or SAG0047) or (NP_687083.1 or SAG0047)

3. Phosphoribosylaminoimidazolecarboxamide Formyltransferase, EC 2.1.2.3
   10-Formyltetrahydrofolate + 5-Amino-1-(5-Phospho-D-ribosyl)imidazole-4-carboxamide ⇌ 5-Formamido-1-(5-phospho-D-ribosyl)imidazole-4-carboxamide + 5,6,7,8-Tetrahydrofolate  (cytosol)
   Genes: 208435.3.29_12.peg

4. IMP Cyclohydrolase, EC 2.1.2.3, 3.5.4.10
   Water + IMP ⇌ 5-Formamido-1-(5-phospho-D-ribosyl)imidazole-4-carboxamide  (cytosol)
   Genes: 208435.3.29_12.peg

5. Glutamine Phosphoribosyldiphosphate Amidotransferase, EC 2.4.2.14
   L-glutamine + Water + 5-Phospho-alpha-D-ribose 1-diphosphate → L-glutamate + Diphosphate + 5-Phospho-beta-D-ribosylamine  (cytosol)
   Genes: 208435.3.25.peg

6. phosphoribosylglycinamide synthetase, EC 6.3.4.13
   ATP + Glycine + 5-Phospho-beta-D-ribosylamine → ADP + N1-(5-Phospho-D-ribosyl)glycinamide + proton + hydrogenphosphate  (cytosol)
   Genes: 208435.3.42.peg

7. phosphoribosylglycinamide formyltransferase, irreversible, EC 2.1.2.2
   10-Formyltetrahydrofolate + N1-(5-Phospho-D-ribosyl)glycinamide → N2-Formyl-N1-(5-phospho-D-ribosyl)glycinamide + proton + 5,6,7,8-Tetrahydrofolate  (cytosol)
   Genes: 208435.3.27_3.peg

8. Phosphoribosylformylglycinamidine Synthase, EC 6.3.5.3
   ATP + N2-Formyl-N1-(5-phospho-D-ribosyl)glycinamide + L-glutamine + Water → ADP + 2-(Formamido)-N1-(5-phospho-D-ribosyl)acetamidine + L-glutamate + proton + hydrogenphosphate  (cytosol)
   Genes: 208435.3.24_5_6.peg or 208435.3.24_5_6.peg

9. phosphoribosylaminoimidazole synthase, EC 6.3.3.1
   ATP + 2-(Formamido)-N1-(5-phospho-D-ribosyl)acetamidine → ADP + 5-amino-1-(5-phospho-D-ribosyl)imidazole + 2 proton + hydrogenphosphate  (cytosol)
   Genes: 208435.3.26_8.peg

10. Phosphoribosylaminoimidazole carboxylase, EC 4.1.1.21
   5-amino-1-(5-phospho-D-ribosyl)imidazole + ATP + Bicarbonate → 5-amino-1-(5-phospho-D-ribosyl)imidazole-4-carboxylate + ADP + proton + hydrogenphosphate  (cytosol)
   Genes: 208435.3.43_22.peg or 208435.3.44_9.peg

11. phosphoribosylaminoimidazolesuccinocarboxamide synthase, EC 6.3.2.6
   5-amino-1-(5-phospho-D-ribosyl)imidazole-4-carboxylate + L-aspartate + ATP → (S)-2-[5-Amino-1-(5-phospho-D-ribosyl)imidazole-4-carboxamido]succinate + ADP + proton + hydrogenphosphate  (cytosol)
   Genes: 208435.3.23_10.peg

Genes: NP_687083.1, SAG0047, 208435.3.29_12.peg, 208435.3.43_22.peg, 208435.3.44_9.peg, 208435.3.27_3.peg, 208435.3.25.peg, 208435.3.42.peg, 208435.3.26_8.peg, 208435.3.23_10.peg, 208435.3.24_5_6.peg

Subsystem: Purine synthesis